Path2Models BMID000000140984: D-Alanine metabolism
Organism: Staphylococcus aureus (strain MW2)
4 reactions and 6 genes.
The model assigns no subsystems; reactions are grouped by the KEGG pathway of their KEGG reaction, so a group may be only a fragment of its pathway. Arrows are two-way because the pipeline did not curate directions.

1. D-alanine:D-alanine ligase (ADP-forming) (MNXR614_i), EC 6.3.2.4
   H(+) + D-alanyl-D-alanine + ADP + phosphate <=> 2 D-alanine zwitterion + ATP  (intracellular)
   Genes: MW2006

2. D-Alanine:2-oxoglutarate aminotransferase (MNXR629_i), EC 2.6.1.21
   pyruvate + D-glutamate <=> D-alanine zwitterion + 2-oxoglutarate  (intracellular)
   Genes: MW1693

3. alanine racemase (MNXR626_i), EC 5.1.1.1
   D-alanine zwitterion <=> L-alanine zwitterion  (intracellular)
   Genes: MW1287 or MW1994

4. D-Alanine:poly(ribitol phosphate) ligase (AMP-forming) (MNXR6700_i), EC 6.1.1.13
   H(+) + diphosphate(3-) + AMP + O-D-alanyl-poly(ribitol phosphate) <=> D-alanine zwitterion + poly(ribitol phosphate) + ATP  (intracellular)
   Genes: MW0814 or MW0816